Valine, leucine and isoleucine degradation in Flavobacterium psychrophilum (strain JIP02/86 / ATCC 49511)
Subsystem of Path2Models BMID000000141616, a genome-scale metabolic model of Flavobacterium psychrophilum (strain JIP02/86 / ATCC 49511). It holds 23 reactions and 28 genes.
The model assigns no subsystems; reactions are grouped by the KEGG pathway of their KEGG reaction, so a group may be only a fragment of its pathway. Arrows are two-way because the pipeline did not curate directions.

1. succinyl-CoA:acetoacetate CoA-transferase (MNXR3946_i), EC 2.8.3.5
   acetoacetate + succinyl-CoA(5-) <-> acetoacetyl-CoA(4-) + succinate(2-)  (intracellular)
   Genes: FP0026 or FP0030

2. Acetyl-CoA:acetyl-CoA C-acetyltransferase (MNXR341_i), EC 2.3.1.16, 2.3.1.9
   CoA + acetoacetyl-CoA(4-) <-> 2 acetyl-CoA(4-)  (intracellular)
   Genes: FP0770 or FP1586

3. (S)-3-hydroxy-3-methylglutaryl-CoA acetoacetate-lyase (acetyl-CoA-forming) (MNXR2984_i), EC 4.1.3.4
   acetoacetate + acetyl-CoA(4-) <-> (3S)-3-hydroxy-3-methylglutaryl-CoA(5-)  (intracellular)
   Genes: FP1821 or MetaCyc_GJEP_3189_MONOMER

4. (S)-3-Hydroxy-3-methylglutaryl-CoA hydro-lyase (trans-3-methylglutaconyl-CoA-forming) (MNXR31881_i), EC 4.2.1.18
   H2O + 3-methylglutaconyl-CoA <-> (3S)-3-hydroxy-3-methylglutaryl-CoA(5-)  (intracellular)
   Genes: FP0183

5. acetyl-CoA:propanoyl-CoA 2-C-acetyltransferase (MNXR342_i), EC 2.3.1.16, 2.3.1.9
   CoA + 2-methylacetoacetyl-CoA(4-) <-> acetyl-CoA(4-) + propionyl-CoA(4-)  (intracellular)
   Genes: FP1725

6. R07600 (MNXR60444_i), EC 1.2.4.4
   H(+) + [Dihydrolipoyllysine-residue (2-methylpropanoyl)transferase] S-(2-methylpropanoyl)dihydrolipoyllysine + Thiamine diphosphate <-> 2-Methyl-1-hydroxypropyl-TPP + Enzyme N6-(lipoyl)lysine  (intracellular)
   Genes: FP1028

7. R07599 (MNXR60443_i), EC 1.2.4.4
   2 H(+) + 3-methyl-2-oxobutanoate + Thiamine diphosphate <-> CO(2) + 2-Methyl-1-hydroxypropyl-TPP  (intracellular)
   Genes: FP1028

8. R07603 (MNXR60447_i), EC 1.2.4.4
   2 H(+) + (S)-3-methyl-2-oxovalerate + Thiamine diphosphate <-> CO(2) + 2-Methyl-1-hydroxybutyl-TPP  (intracellular)
   Genes: FP1028 or FP0706 or FP1735

9. R07604 (MNXR60448_i), EC 1.2.4.4
   H(+) + [Dihydrolipoyllysine-residue (2-methylpropanoyl)transferase] S-(2-methylbutanoyl)dihydrolipoyllysine + Thiamine diphosphate <-> 2-Methyl-1-hydroxybutyl-TPP + Enzyme N6-(lipoyl)lysine  (intracellular)
   Genes: FP1028 or FP0706 or FP1735

10. enzyme N6-(dihydrolipoyl)lysine:NAD+ oxidoreductase (MNXR60456_i), EC 1.8.1.4
   H(+) + NADH(2-) + Enzyme N6-(lipoyl)lysine <-> dihydrolipoylprotein + NAD(+)  (intracellular)
   Genes: FP0706 or FP1735 or FP0590 or FP2408 or FP2409 or FP1028 or FP0337 or FP1384 or FP1385

11. (S)-2-methylbutanoyl-CoA:enzyme N6-(dihydrolipoyl)lysine S-(2-methylbutanoyl)transferase (MNXR59455_i), EC 2.3.1.168
   dihydrolipoylprotein + 2-methylbutanoyl-CoA <-> CoA + [Dihydrolipoyllysine-residue (2-methylpropanoyl)transferase] S-(2-methylbutanoyl)dihydrolipoyllysine  (intracellular)
   Genes: FP0706 or FP1028 or FP1735

12. (3R)-beta-leucine:NAD+ oxidoreductase(deaminating) (MNXR15507_i), EC 1.4.1.9
   H2O + (3R)-beta-leucine zwitterion + NAD(+) <-> H(+) + NADH(2-) + NH4(+) + 3-oxo-4-methylpentanoate  (intracellular)
   Genes: FP0533

13. L-leucine:NAD+ oxidoreductase (deaminating) (MNXR5732_i), EC 1.4.1.9
   H(+) + NADH(2-) + NH4(+) + 4-methyl-2-oxopentanoate <-> L-leucine zwitterion + H2O + NAD(+)  (intracellular)
   Genes: FP0533 or FP0450 or FP1741 or FP2006

14. L-Leucine:2-oxoglutarate aminotransferase (MNXR31792_i), EC 2.6.1.42, 2.6.1.6, 2.6.1.67
   4-methyl-2-oxopentanoate + L-glutamate <-> L-leucine zwitterion + 2-oxoglutarate  (intracellular)
   Genes: FP0450 or FP1741 or FP2006 or FP0533 or MetaCyc_GJEP_3511_MONOMER

15. L-Valine:2-oxoglutarate aminotransferase (MNXR32586_i), EC 2.6.1.42, 2.6.1.6
   3-methyl-2-oxobutanoate + L-glutamate <-> L-valine zwitterion + 2-oxoglutarate  (intracellular)
   Genes: FP0450 or FP1741 or FP2006 or FP0533 or MetaCyc_GJEP_3511_MONOMER

16. L-Isoleucine:2-oxoglutarate aminotransferase (MNXR31743_i), EC 2.6.1.42, 2.6.1.67
   2-oxoglutarate + L-isoleucine zwitterion <-> (S)-3-methyl-2-oxovalerate + L-glutamate  (intracellular)
   Genes: FP0450 or FP1741 or FP2006 or FP0533 or MetaCyc_GJEP_3511_MONOMER

17. L-Isoleucine:oxygen oxidoreductase (deaminating) (MNXR5949_i), EC 1.4.3.2
   H2O + L-isoleucine zwitterion + dioxygen <-> NH4(+) + hydrogen peroxide + (S)-3-methyl-2-oxovalerate  (intracellular)
   Genes: FP0450 or FP1741 or FP2006

18. L-Valine:NAD+ oxidoreductase(deaminating) (MNXR14818_i), EC 1.4.1.23, 1.4.1.9
   H(+) + NADH(2-) + NH4(+) + 3-methyl-2-oxobutanoate <-> L-valine zwitterion + H2O + NAD(+)  (intracellular)
   Genes: FP0533 or FP0450 or FP1741 or FP2006

19. (S)-Methylmalonate semialdehyde:NAD+ oxidoreductase (MNXR15472_i), EC 1.2.1.3
   H2O + NAD(+) + (S)-methylmalonate semialdehyde <-> 2 H(+) + NADH(2-) + methylmalonate(2-)  (intracellular)
   Genes: FP0888 or FP2325

20. R07602 (MNXR60446_i), EC 1.2.4.4
   H(+) + [Dihydrolipoyllysine-residue (2-methylpropanoyl)transferase] S-(3-methylbutanoyl)dihydrolipoyllysine + Thiamine diphosphate <-> 3-Methyl-1-hydroxybutyl-TPP + Enzyme N6-(lipoyl)lysine  (intracellular)
   Genes: FP1028

21. R07601 (MNXR60445_i), EC 1.2.4.4
   2 H(+) + 4-methyl-2-oxopentanoate + Thiamine diphosphate <-> CO(2) + 3-Methyl-1-hydroxybutyl-TPP  (intracellular)
   Genes: FP1028

22. (R)-Methylmalonyl-CoA CoA-carbonylmutase (MNXR3604_i), EC 5.4.99.2
   succinyl-CoA(5-) <-> (R)-methylmalonyl-CoA(5-)  (intracellular)
   Genes: FP1121 or FP1123 or FP1940

23. Methylmalonyl-CoA epimerase (MNXR3601_i), EC 5.1.99.1
   (R)-methylmalonyl-CoA(5-) <-> (S)-methylmalonyl-CoA(5-)  (intracellular)
   Genes: FP0237

Genes: FP0706, FP1735, FP0590, FP2408, FP2409, FP1028, FP0337, FP1384, FP1385, FP0770, FP1586, FP1821, MetaCyc_GJEP_3189_MONOMER, FP0026, FP0030, FP0533, FP0183, FP0450, FP1741, FP2006, MetaCyc_GJEP_3511_MONOMER, FP1725, FP1121, FP1123, FP1940, FP0237, FP0888, FP2325